reduced_model_S40 (LewisLabUCSD/iCHO3K): CHOLESTEROL METABOLISM
Organism: an organism or community that the file does not name
190 reactions and 34 genes.

1. Dimethylallyltranstransferase (DMATT), EC 2.5.1.1
   dimethylallyl diphosphate + isopentenyl diphosphate => diphosphate + geranyl diphosphate  (cytosol)
   Genes: Ggps1

2. GAUGE-R02003
   isopentenyl diphosphate [cytosol] + geranyl diphosphate [cytosol] <=> diphosphate [mitochondrion] + farnesyl diphosphate [cytosol]
   Genes: Fdps or Ggps1

3. Farnesyl-Diphosphate:Farnesyl-Diphosphate Farnesyltransferase (HMR_1465)
   diphosphate + presqualene diphosphate <=> 2 farnesyl diphosphate  (cytosol)
   Genes: Fdft1

4. RE3372 (RE3372C)
   dimethylallyl diphosphate + farnesyl diphosphate <=> diphosphate + trans,trans,cis-geranyl-geranyl-pp  (cytosol)

5. farnesyltranstransferase (FRTT), EC 2.5.1.29
   isopentenyl diphosphate + farnesyl diphosphate => diphosphate + trans,trans,cis-geranyl-geranyl-pp  (cytosol)
   Genes: Ggps1

6. Geranyltranstransferase (GRTT), EC 2.5.1.10
   isopentenyl diphosphate + geranyl diphosphate => diphosphate + farnesyl diphosphate  (cytosol)
   Genes: Ggps1

7. Hydroxymethylglutaryl CoA reductase (ir) (HMGCOARx), EC 1.1.1.34
   2 H+ + 2 NADPH + hydroxymethylglutaryl coa c27h39n7o20p3s => CoA + 2 NADP+ + (r)-mevalonate; 3,5-dihydroxy-3-methylvaleric acid  (peroxisome)
   Genes: Hmgcr

8. mevalonate kinase (atp) (MEVK1x), EC 2.7.1.36
   atp c10h12n5o13p3 + (r)-mevalonate; 3,5-dihydroxy-3-methylvaleric acid => H+ + adp c10h12n5o10p2 + r 5 phosphomevalonate c6h10o7p  (peroxisome)
   Genes: Mvk

9. phosphomevalonate kinase (PMEVKx), EC 2.7.4.2
   atp c10h12n5o13p3 + r 5 phosphomevalonate c6h10o7p => r 5 diphosphomevalonate c6h10o10p2 + adp c10h12n5o10p2  (peroxisome)
   Genes: Pmvk

10. diphosphomevalonate decarboxylase (DPMVDx), EC 4.1.1.33
   r 5 diphosphomevalonate c6h10o10p2 + atp c10h12n5o13p3 => co2 + isopentenyl diphosphate + adp c10h12n5o10p2 + phosphate  (peroxisome)
   Genes: Mvd

11. dimethylallyltranstransferase (DMATTx), EC 2.5.1.1
   dimethylallyl diphosphate + isopentenyl diphosphate => geranyl diphosphate + diphosphate  (peroxisome)
   Genes: Fdps

12. geranyltranstransferase (GRTTx), EC 2.5.1.10
   isopentenyl diphosphate + geranyl diphosphate => diphosphate + farnesyl diphosphate  (peroxisome)
   Genes: Fdps

13. isopentenyl-diphosphate D-isomerase (IPDDIx), EC 5.3.3.2
   isopentenyl diphosphate <=> dimethylallyl diphosphate  (peroxisome)
   Genes: Idi1 or Idi2

14. Hydroxymethylglutaryl CoA synthase (ir) (HMGCOASi)
   h2o + acetyl-coa + acetoacetyl-coa => H+ + CoA + hydroxymethylglutaryl coa c27h39n7o20p3s  (cytosol)
   Genes: Hmgcs1

15. (R)-Mevalonate:NADP+ Oxidoreductase (Coa Acylating) (r0488)
   2 NADP+ + CoA + (r)-mevalonate; 3,5-dihydroxy-3-methylvaleric acid <=> 2 H+ + 2 NADPH + hydroxymethylglutaryl coa c27h39n7o20p3s  (cytosol)
   Genes: Hmgcr

16. hydroxymethylglutaryl-CoA lyase (HMGLx), EC 4.1.3.4
   hydroxymethylglutaryl coa c27h39n7o20p3s => acetyl-coa + acetoacetate  (peroxisome)
   Genes: Hmgcl

17. acetyl-CoA C-acetyltransferase, mitochondrial (ACACT1x), EC 2.3.1.9
   2 acetyl-coa => CoA + acetoacetyl-coa  (peroxisome)
   Genes: Acat1

18. (S)-3-Hydroxy-3-methylglutaryl-CoA acetoacetyl-CoA-lyase (CoA-acetylating) Synthesis and degradation of ketone bodies / Valine, leucine and isoleucine degradation / Butanoate metabolism EC:2.3.3.10 (r0463)
   H+ + CoA + hydroxymethylglutaryl coa c27h39n7o20p3s <=> h2o + acetyl-coa + acetoacetyl-coa  (peroxisome)
   Genes: Hmgcs1

19. Presqualene-Diphosphate Diphosphate-Lyase (Reducing, Squalene-Forming) (HMR_1467)
   H+ + NADPH + presqualene diphosphate => diphosphate + NADP+ + squalene  (cytosol)
   Genes: Fdft1

20. Squalene, NADPH:Oxygen Oxidoreductase (2, 3-Epoxidizing) (HMR_1470)
   H+ + o2 + NADPH + squalene => h2o + NADP+ + squalene 2,3-epoxide  (cytosol)
   Genes: Sqle

21. (S)-2, 3-Epoxysqualene Mutase (Cyclizing, Lanosterol-Forming) (HMR_1473)
   squalene 2,3-epoxide => lanosterol  (cytosol)
   Genes: Lss

22. Sterol 14Alpha-Demethylase (HMR_1477)
   H+ + o2 + NADPH + lanosterol => h2o + NADP+ + 4,4-dimethyl-14alpha-hydroxymethyl-5alpha-cholesta-8,24-dien-3beta-ol  (cytosol)
   Genes: LOC100762189

23. Sterol 14Alpha-Demethylase (HMR_1478)
   H+ + o2 + NADPH + 4,4-dimethyl-14alpha-hydroxymethyl-5alpha-cholesta-8,24-dien-3beta-ol => 2 h2o + NADP+ + 4,4-dimethyl-14alpha-formyl-5alpha-cholesta-8,24-dien-3beta-ol  (cytosol)
   Genes: LOC100762189

24. Sterol 14Alpha-Demethylase (HMR_1479)
   o2 + NADPH + 4,4-dimethyl-14alpha-formyl-5alpha-cholesta-8,24-dien-3beta-ol => h2o + formate + NADP+ + 4,4-dimethyl-5alpha-cholesta-8,14,24-trien-3beta-ol  (cytosol)
   Genes: LOC100762189

25. 4, 4-Dimethyl-5A-Cholesta-8, 24-Dien-3B-Ol:NADP+ D14-Oxidoreductase (HMR_1484)
   H+ + NADPH + 4,4-dimethyl-5alpha-cholesta-8,14,24-trien-3beta-ol => NADP+ + 14-demethyllanosterol  (cytosol)
   Genes: Lbr or Tm7sf2

26. Methylsterol Monooxygenase (HMR_1490)
   H+ + o2 + NADPH + 14-demethyllanosterol => h2o + NADP+ + 4'-hydroxymethyl-4'-methyl-5'-cholesta-8,24-dien-3'-ol  (cytosol)
   Genes: Msmo1 or Faxdc2

27. Methylsterol Monooxygenase (HMR_1493)
   H+ + o2 + NADPH + 4'-hydroxymethyl-4'-methyl-5'-cholesta-8,24-dien-3'-ol => 2 h2o + NADP+ + 4'-formyl-4'-methyl-5'-cholesta-8,24-dien-3'-ol  (cytosol)
   Genes: Msmo1 or Faxdc2

28. Methylsterol Monooxygenase (HMR_1494)
   H+ + o2 + NADPH + 4'-formyl-4'-methyl-5'-cholesta-8,24-dien-3'-ol => h2o + NADP+ + 4alpha-methylzymosterol-4-carboxylate  (cytosol)
   Genes: Msmo1 or Faxdc2

29. 3Beta-Hydroxysteroid-4Alpha-Carboxylate 3-Dehydrogenase (Decarboxylating) (HMR_1495)
   NADP+ + 4alpha-methylzymosterol-4-carboxylate => H+ + co2 + NADPH + 3-keto-4-methylzymosterol  (cytosol)
   Genes: Nsdhl

30. 3Beta-Hydroxysteroid 3-Dehydrogenase (HMR_1500)
   H+ + NADPH + 3-keto-4-methylzymosterol <=> NADP+ + 4alpha-methylzymosterol  (cytosol)
   Genes: Hsd17b7

31. Methylsterol Monooxygenase (HMR_1502)
   H+ + o2 + NADPH + 4alpha-methylzymosterol => h2o + NADP+ + 4'-hydroxymethyl-5'-cholesta-8,24-dien-3'-ol  (cytosol)
   Genes: Msmo1 or Faxdc2

32. Methylsterol Monooxygenase (HMR_1503)
   H+ + o2 + NADPH + 4'-hydroxymethyl-5'-cholesta-8,24-dien-3'-ol => 2 h2o + NADP+ + 4'-formyl-5'-cholesta-8,24-dien-3'-ol  (cytosol)
   Genes: Msmo1 or Faxdc2

33. Methylsterol Monooxygenase (HMR_1504)
   H+ + o2 + NADPH + 4'-formyl-5'-cholesta-8,24-dien-3'-ol => h2o + NADP+ + 4'-carboxy-5'-cholesta-8,24-dien-3'-ol  (cytosol)
   Genes: Msmo1 or Faxdc2

34. 3Beta-Hydroxysteroid-4Alpha-Carboxylate 3-Dehydrogenase (Decarboxylating) (HMR_1505)
   NADP+ + 4'-carboxy-5'-cholesta-8,24-dien-3'-ol => H+ + co2 + NADPH + 5alpha-Cholesta-8,24-dien-3-one  (cytosol)
   Genes: Nsdhl

35. 3Beta-Hydroxysteroid 3-Dehydrogenase (HMR_1509)
   H+ + NADPH + 5alpha-Cholesta-8,24-dien-3-one => NADP+ + zymosterol c27h44o  (cytosol)
   Genes: Hsd17b7

36. Cholestenol Delta-Isomerase (HMR_1512)
   zymosterol c27h44o => 5alpha-cholesta-7,24-dien-3beta-ol  (cytosol)
   Genes: Ebp

37. HMR 1516 (HMR_1516)
   H+ + o2 + NADPH + 5alpha-cholesta-7,24-dien-3beta-ol => 2 h2o + NADP+ + 7-dehydrodesmosterol  (cytosol)
   Genes: Sc5d

38. GapFill-R07507
   H+ + NADPH + 7-dehydrodesmosterol <=> NADP+ + cholesta-5,7-dien-3beta-ol  (cytosol)
   Genes: Dhcr24

39. GapFill-R07215 (HMR_1558)
   H+ + o2 + NADPH + 5alpha-cholest-7-en-3beta-ol <=> 2 h2o + NADP+ + cholesta-5,7-dien-3beta-ol  (cytosol)
   Genes: Sc5d

40. Cholesterol:NADP+ Delta7-Oxidoreductase (HMR_1565)
   H+ + NADPH + cholesta-5,7-dien-3beta-ol => NADP+ + chsterol c  (cytosol)
   Genes: Dhcr7

41. esterification of cholesterol to cholesterol ester within enterocytes (CHOLESACATc)
   chsterol c + rtotalcoa c => CoA + cholesterol ester  (cytosol)
   Genes: Soat1 or Soat2

42. sterol O-acyltransferase (acyl-Coenzyme A: cholesterol acyltransferase) 1 (SOAT11)
   chsterol c + R group 1 Coenzyme A => CoA + cholesterol ester  (cytosol)
   Genes: Soat1 or Soat2

43. sterol O-acyltransferase (acyl-Coenzyme A: cholesterol acyltransferase) 1 (SOAT12)
   chsterol c + r group 2 coenzyme a => CoA + cholesterol ester  (cytosol)
   Genes: Soat1 or Soat2

44. RE2410 (RE2410C), EC 1.3.1.21
   H+ + NADPH + 7-dehydrodesmosterol <=> NADP+ + desmosterol; 3beta-cholesta-5,24-dien-3-ol  (cytosol)

45. Cholesterol:NADP+ Delta24-Oxidoreductase (HMR_1526)
   H+ + NADPH + desmosterol; 3beta-cholesta-5,24-dien-3-ol => NADP+ + chsterol c  (cytosol)
   Genes: Dhcr24

46. 3Beta-Hydroxysteroid-4Alpha-Carboxylate 3-Dehydrogenase (Decarboxylating) (HMR_1496)
   NAD+ + 4alpha-methylzymosterol-4-carboxylate => H+ + NADH + co2 + 3-keto-4-methylzymosterol  (cytosol)
   Genes: Nsdhl

47. Cytochrome P450 Lanosterol 14-Alpha-Demethylase (NADP) (LNS14DM)
   2 H+ + 3 o2 + 3 NADPH + lanosterol => 4 h2o + formate + 3 NADP+ + 4,4-dimethyl-5alpha-cholesta-8,14,24-trien-3beta-ol  (cytosol)
   Genes: LOC100762189

48. RE2407C
   H+ + NADPH + lanosterol <=> NADP+ + 24,25-dihydrolanosterol  (cytosol)

49. Sterol 14Alpha-Demethylase (HMR_1536)
   H+ + o2 + NADPH + 24,25-dihydrolanosterol => h2o + NADP+ + 4,4-dimethyl-14alpha-hydroxymethyl-5alpha-cholest-8-en-3beta-ol  (cytosol)
   Genes: LOC100762189

50. Sterol 14Alpha-Demethylase (HMR_1538)
   H+ + o2 + NADPH + 4,4-dimethyl-14alpha-hydroxymethyl-5alpha-cholest-8-en-3beta-ol => 2 h2o + NADP+ + 4,4-dimethyl-14alpha-formyl-5alpha-cholest-8-en-3beta-ol  (cytosol)
   Genes: LOC100762189

51. Sterol 14Alpha-Demethylase (HMR_1539)
   o2 + NADPH + 4,4-dimethyl-14alpha-formyl-5alpha-cholest-8-en-3beta-ol => h2o + formate + NADP+ + 4,4-dimethyl-5alpha-cholesta-8,14-dien-3beta-ol  (cytosol)
   Genes: LOC100762189

52. Delta14-Sterol Reductase (HMR_1540)
   H+ + NADPH + 4,4-dimethyl-5alpha-cholesta-8,14-dien-3beta-ol => NADP+ + 4,4-dimethylcholesta-8(9)-en-3beta-ol  (cytosol)
   Genes: Lbr or Tm7sf2

53. Methylsterol Monooxygenase (HMR_1543)
   H+ + o2 + NADPH + 4,4-dimethylcholesta-8(9)-en-3beta-ol => h2o + NADP+ + 4'-hydroxymethyl-4'-methyl-5'-cholesta-8-en-3'-ol  (cytosol)
   Genes: Msmo1 or Faxdc2

54. Methylsterol Monooxygenase (HMR_1544)
   H+ + o2 + NADPH + 4'-hydroxymethyl-4'-methyl-5'-cholesta-8-en-3'-ol => 2 h2o + NADP+ + 4'-formyl-4'-methyl-5'-cholesta-8-en-3'-ol  (cytosol)
   Genes: Msmo1 or Faxdc2

55. Methylsterol Monooxygenase (HMR_1545)
   H+ + o2 + NADPH + 4'-formyl-4'-methyl-5'-cholesta-8-en-3'-ol => h2o + NADP+ + 4'-carboxy-4'-methyl-5'-cholesta-8-en-3'-ol  (cytosol)
   Genes: Msmo1 or Faxdc2

56. 3Beta-Hydroxysteroid-4Alpha-Carboxylate 3-Dehydrogenase (Decarboxylating) (HMR_1546)
   NADP+ + 4'-carboxy-4'-methyl-5'-cholesta-8-en-3'-ol => H+ + co2 + NADPH + 4'-methyl-5'-cholesta-8-en-3-one  (cytosol)
   Genes: Nsdhl

57. 3Beta-Hydroxysteroid 3-Dehydrogenase (HMR_1547)
   H+ + NADPH + 4'-methyl-5'-cholesta-8-en-3-one => NADP+ + 4'-methyl-cholesta-8-enol  (cytosol)
   Genes: Hsd17b7

58. Methylsterol Monooxygenase (HMR_1548)
   H+ + o2 + NADPH + 4'-methyl-cholesta-8-enol => h2o + NADP+ + 4alpha-hydroxymethyl-5alpha-cholesta-8-en-3beta-ol  (cytosol)
   Genes: Msmo1 or Faxdc2

59. Methylsterol Monooxygenase (HMR_1549)
   H+ + o2 + NADPH + 4alpha-hydroxymethyl-5alpha-cholesta-8-en-3beta-ol => 2 h2o + NADP+ + 4alpha-formyl-5alpha-cholesta-8-en-3beta-ol  (cytosol)
   Genes: Msmo1 or Faxdc2

60. Methylsterol Monooxygenase (HMR_1550)
   H+ + o2 + NADPH + 4alpha-formyl-5alpha-cholesta-8-en-3beta-ol => h2o + NADP+ + 4'-carboxy-5'-cholesta-8-en-3'-ol  (cytosol)
   Genes: Msmo1 or Faxdc2

61. 3Beta-Hydroxysteroid-4Alpha-Carboxylate 3-Dehydrogenase (Decarboxylating) (HMR_1551)
   NADP+ + 4'-carboxy-5'-cholesta-8-en-3'-ol => H+ + co2 + NADPH + 5alpha-cholest-8-en-3-one  (cytosol)
   Genes: Nsdhl

62. 3Beta-Hydroxysteroid 3-Dehydrogenase (HMR_1552)
   H+ + NADPH + 5alpha-cholest-8-en-3-one => NADP+ + 5alpha-cholest-8-en-3beta-ol  (cytosol)
   Genes: Hsd17b7

63. RE3136 (RE3136C)
   5alpha-cholest-8-en-3beta-ol <=> 5alpha-cholest-7-en-3beta-ol  (cytosol)
   Genes: Ebp

64. HMR 1557 (HMR_1557)
   H+ + NADH + o2 + 5alpha-cholest-7-en-3beta-ol => 2 h2o + NAD+ + cholesta-5,7-dien-3beta-ol  (cytosol)
   Genes: Sc5d

65. Lecithin-cholesterol acyltransferase (LCAT_POOL)
   chsterol c + phosphatidylcholine => lysophosphatidylcholine + cholesterol ester  (extracellular space)
   Genes: Lcat

66. Squalene synthase (SQLSr), EC 2.5.1.21
   H+ + NADPH + 2 farnesyl diphosphate => NADP+ + 2 diphosphate + squalene c30h50  (endoplasmic reticulum)
   Genes: Fdft1

67. Presqualene Diphosphate:Farnesyl-Diphosphate Farnesyltransferase (r0575)
   H+ + NADPH + presqualene diphosphate <=> NADP+ + diphosphate + squalene c30h50  (endoplasmic reticulum)
   Genes: Fdft1

68. Squalene epoxidase, endoplasmic reticular (NADP) (SQLEr), EC 1.14.13.132, 1.14.14.17, 1.14.99.7
   o2 + H+ + NADPH + squalene c30h50 => h2o + NADP+ + s squalene 2 3 epoxide c30h50o  (endoplasmic reticulum)
   Genes: Sqle

69. lanosterol synthase (LNSTLSr), EC 5.4.99.7
   s squalene 2 3 epoxide c30h50o => lanosterol c30h50o  (endoplasmic reticulum)
   Genes: Lss

70. cytochrome P450 lanosterol 14-alpha-demethylase (LNS14DMr)
   3 o2 + 2 H+ + 3 NADPH + lanosterol c30h50o => 4 h2o + 3 NADP+ + 4 4 dimethylcholesta 8 14 24 trienol c29h46o + formate  (endoplasmic reticulum)
   Genes: LOC100762189

71. C-14 sterol reductase (C14STRr)
   H+ + NADPH + 4 4 dimethylcholesta 8 14 24 trienol c29h46o <=> NADP+ + 4 4 dimethylzymosterol c29h48o  (endoplasmic reticulum)
   Genes: Tm7sf2

72. C-4 sterol methyl oxidase (4,4-dimethylzymosterol) (C4STMO1r)
   3 o2 + 3 H+ + 3 NADPH + 4 4 dimethylzymosterol c29h48o => 4 h2o + 3 NADP+ + 4 methylzymosterol intermediate 1 c29h46o3  (endoplasmic reticulum)
   Genes: Msmo1 or Faxdc2

73. C-3 sterol dehydrogenase (4-methylzymosterol) (C3STDH1Pr)
   NADP+ + 4 methylzymosterol intermediate 1 c29h46o3 <=> co2 + H+ + NADPH + 4 methylzymosterol intermediate 2 c28h44o  (endoplasmic reticulum)
   Genes: Nsdhl or LOC100768776

74. C-4 methyl sterol oxidase (C4STMO2Pr)
   o2 + NADP+ + 4 methylzymosterol intermediate 2 c28h44o => co2 + H+ + NADPH + 5alpha-Cholesta-8,24-dien-3-one  (endoplasmic reticulum)
   Genes: Nsdhl

75. C-3 sterol keto reductase (zymosterol) (C3STKR2r)
   H+ + NADPH + 5alpha-Cholesta-8,24-dien-3-one => NADP+ + zymosterol c27h44o  (endoplasmic reticulum)
   Genes: Hsd17b7

76. 24-dehydrocholesterol reductase [Precursor] (DHCR241r)
   zymosterol c27h44o + FADH2 => FAD + 5alpha-cholest-8-en-3beta-ol  (endoplasmic reticulum)
   Genes: Dhcr24

77. 3-beta-hydroxysteroid-delta(8),delta(7)-isomerase (EBP2r), EC 5.3.3.5
   5alpha-cholest-8-en-3beta-ol <=> 5alpha-cholest-7-en-3beta-ol  (endoplasmic reticulum)
   Genes: Ebp

78. Lathosterol oxidase (LSTO2r), EC 1.14.21.6
   o2 + H+ + NADPH + 5alpha-cholest-7-en-3beta-ol => 2 h2o + NADP+ + cholesta-5,7-dien-3beta-ol  (endoplasmic reticulum)
   Genes: Sc5d or Cyp7a1

79. 7-dehydrocholesterol reductase (DHCR72r), EC 1.3.1.21
   H+ + NADPH + cholesta-5,7-dien-3beta-ol => NADP+ + chsterol c  (endoplasmic reticulum)
   Genes: Dhcr7

80. Acyl Coenzyme A:Cholesterol O-Acyltransferase (HMR_3625)
   chsterol c + lauroyl coenzyme a => CoA + cholest-5-en-3beta-yl dodecanoate  (endoplasmic reticulum)
   Genes: Soat1 or Soat2

81. Steryl-Ester Acylhydrolase (HMR_3684)
   h2o + cholest-5-en-3beta-yl dodecanoate => H+ + chsterol c + dodecanoic acid  (endoplasmic reticulum)
   Genes: Lipa or Cel

82. Acyl Coenzyme A:Cholesterol O-Acyltransferase (HMR_3626)
   chsterol c + tridecanoyl coenzyme a => CoA + cholesterol-ester-tridec  (endoplasmic reticulum)
   Genes: Soat1 or Soat2

83. Steryl-Ester Acylhydrolase (HMR_3685)
   h2o + cholesterol-ester-tridec => H+ + chsterol c + tridecanoic acid  (endoplasmic reticulum)
   Genes: Lipa or Cel

84. Acyl Coenzyme A:Cholesterol O-Acyltransferase (HMR_3627)
   chsterol c + myristoyl coenzyme a => CoA + cholest-5-en-3beta-yl tetradecanoate  (endoplasmic reticulum)
   Genes: Soat1 or Soat2

85. Steryl-Ester Acylhydrolase (HMR_3686)
   h2o + cholest-5-en-3beta-yl tetradecanoate => H+ + chsterol c + tetradecanoic acid  (endoplasmic reticulum)
   Genes: Lipa or Cel

86. Acyl Coenzyme A:Cholesterol O-Acyltransferase (HMR_3628)
   chsterol c + 9e-tetradecenoyl coenzyme a => CoA + cholest-5-en-3b-yl (9z-tetradecenoate)  (endoplasmic reticulum)
   Genes: Soat1 or Soat2

87. Steryl-Ester Acylhydrolase (HMR_3687)
   h2o + cholest-5-en-3b-yl (9z-tetradecenoate) => H+ + chsterol c + 9e-tetradecenoic acid (n-c14:1)  (endoplasmic reticulum)
   Genes: Lipa or Cel

88. Acyl Coenzyme A:Cholesterol O-Acyltransferase (HMR_3629)
   chsterol c + cis-7-tetradecenoyl-CoA => CoA + cholesterol-ester-7-tetrade  (endoplasmic reticulum)
   Genes: Soat1 or Soat2

89. Steryl-Ester Acylhydrolase (HMR_3688)
   h2o + cholesterol-ester-7-tetrade => H+ + chsterol c + 7z-tetradecenoic acid  (endoplasmic reticulum)
   Genes: Lipa or Cel

90. Acyl Coenzyme A:Cholesterol O-Acyltransferase (HMR_3630)
   chsterol c + (5Z)-tetradecenoyl-CoA(4-) => CoA + cholesterol-ester-5-tetra  (endoplasmic reticulum)
   Genes: Soat1 or Soat2

91. Steryl-Ester Acylhydrolase (HMR_3689)
   h2o + cholesterol-ester-5-tetra => H+ + chsterol c + 5z-tetradecenoic acid  (endoplasmic reticulum)
   Genes: Lipa or Cel

92. Acyl Coenzyme A:Cholesterol O-Acyltransferase (HMR_3631)
   chsterol c + pentadecanoyl coenzyme a => CoA + cholest-5-en-3b-yl (pentadecanoate)  (endoplasmic reticulum)
   Genes: Soat1 or Soat2

93. Steryl-Ester Acylhydrolase (HMR_3690)
   h2o + cholest-5-en-3b-yl (pentadecanoate) => H+ + chsterol c + pentadecanoic acid  (endoplasmic reticulum)
   Genes: Lipa or Cel

94. Acyl Coenzyme A:Cholesterol O-Acyltransferase (HMR_3633)
   chsterol c + 7z-hexadecenoyl coenzyme a => CoA + cholesterol-ester-7-hexa  (endoplasmic reticulum)
   Genes: Soat1 or Soat2

95. Steryl-Ester Acylhydrolase (HMR_3692)
   h2o + cholesterol-ester-7-hexa => H+ + chsterol c + 7z-hexadecenoic acid  (endoplasmic reticulum)
   Genes: Lipa or Cel

96. Acyl Coenzyme A:Cholesterol O-Acyltransferase (HMR_3635)
   chsterol c + heptadecanoyl coenzyme a => CoA + cholest-5-en-3b-yl (heptadecanoate)  (endoplasmic reticulum)
   Genes: Soat1 or Soat2

97. Steryl-Ester Acylhydrolase (HMR_3694)
   h2o + cholest-5-en-3b-yl (heptadecanoate) => H+ + chsterol c + margaric acid  (endoplasmic reticulum)
   Genes: Lipa or Cel

98. Acyl Coenzyme A:Cholesterol O-Acyltransferase (HMR_3636)
   chsterol c + 10z-heptadecenoyl coenzyme a => CoA + cholest-5-en-3b-yl (9z-heptadecenoate)  (endoplasmic reticulum)
   Genes: Soat1 or Soat2

99. Steryl-Ester Acylhydrolase (HMR_3695)
   h2o + cholest-5-en-3b-yl (9z-heptadecenoate) => H+ + chsterol c + 10z-heptadecenoic acid  (endoplasmic reticulum)
   Genes: Lipa or Cel

100. Acyl Coenzyme A:Cholesterol O-Acyltransferase (HMR_3637)
   chsterol c + 9z-heptadecenoyl coenzyme a => CoA + cholesterol-ester-9-heptade  (endoplasmic reticulum)
   Genes: Soat1 or Soat2

101. Steryl-Ester Acylhydrolase (HMR_3696)
   h2o + cholesterol-ester-9-heptade => H+ + chsterol c + 9z-heptadecenoic acid  (endoplasmic reticulum)
   Genes: Lipa or Cel

102. Acyl Coenzyme A:Cholesterol O-Acyltransferase (HMR_3639)
   chsterol c + 13z-octadecenoyl coenzyme a => CoA + cholesterol-ester-13-octade  (endoplasmic reticulum)
   Genes: Soat1 or Soat2

103. Steryl-Ester Acylhydrolase (HMR_3698)
   h2o + cholesterol-ester-13-octade => H+ + chsterol c + 13z-octadecenoic acid  (endoplasmic reticulum)
   Genes: Lipa or Cel

104. Acyl Coenzyme A:Cholesterol O-Acyltransferase (HMR_3640)
   chsterol c + cis-vaccenoyl CoA => CoA + cholesterol-ester-cis-vac  (endoplasmic reticulum)
   Genes: Soat1 or Soat2

105. Steryl-Ester Acylhydrolase (HMR_3699)
   h2o + cholesterol-ester-cis-vac => H+ + chsterol c + vaccenic acid  (endoplasmic reticulum)
   Genes: Lipa or Cel

106. Acyl Coenzyme A:Cholesterol O-Acyltransferase (HMR_3642)
   chsterol c + 9e-octadecenoic acid => CoA + cholesterol-ester-9-octa  (endoplasmic reticulum)
   Genes: Soat1 or Soat2

107. Steryl-Ester Acylhydrolase (HMR_3701)
   h2o + cholesterol-ester-9-octa => H+ + chsterol c + elaidic acid  (endoplasmic reticulum)
   Genes: Lipa or Cel

108. Acyl Coenzyme A:Cholesterol O-Acyltransferase (HMR_3644)
   chsterol c + 6Z,9Z-octadecadienoyl-CoA => CoA + cholesterol-ester-6,9-octa  (endoplasmic reticulum)
   Genes: Soat1 or Soat2

109. Steryl-Ester Acylhydrolase (HMR_3703)
   h2o + cholesterol-ester-6,9-octa => H+ + chsterol c + linoelaidic acid (all trans c18:2)  (endoplasmic reticulum)
   Genes: Lipa or Cel

110. Acyl Coenzyme A:Cholesterol O-Acyltransferase (HMR_3645)
   chsterol c + nonadecanoyl coenzyme a => CoA + cholest-5-en-3beta-yl nonadecanoate  (endoplasmic reticulum)
   Genes: Soat1 or Soat2

111. Steryl-Ester Acylhydrolase (HMR_3704)
   h2o + cholest-5-en-3beta-yl nonadecanoate => H+ + chsterol c + nonadecanoic acid  (endoplasmic reticulum)
   Genes: Lipa or Cel

112. Acyl Coenzyme A:Cholesterol O-Acyltransferase (HMR_3646)
   chsterol c + arachidyl coenzyme a => CoA + cholest-5-en-3beta-yl eicosanoate  (endoplasmic reticulum)
   Genes: Soat1 or Soat2

113. Steryl-Ester Acylhydrolase (HMR_3705)
   h2o + cholest-5-en-3beta-yl eicosanoate => H+ + chsterol c + arachidic acid  (endoplasmic reticulum)
   Genes: Lipa or Cel

114. Acyl Coenzyme A:Cholesterol O-Acyltransferase (HMR_3647)
   chsterol c + 13z-eicosenoyl coenzyme a => CoA + cholesterol-ester-13-eicose  (endoplasmic reticulum)
   Genes: Soat1 or Soat2

115. Steryl-Ester Acylhydrolase (HMR_3706)
   h2o + cholesterol-ester-13-eicose => H+ + chsterol c + 13z-eicosenoic acid  (endoplasmic reticulum)
   Genes: Lipa or Cel

116. Acyl Coenzyme A:Cholesterol O-Acyltransferase (HMR_3648)
   chsterol c + 11-cis-eicosenoyl-coa => CoA + cholest-5-en-3beta-yl (11z-eicosenoate)  (endoplasmic reticulum)
   Genes: Soat1 or Soat2

117. Steryl-Ester Acylhydrolase (HMR_3707)
   h2o + cholest-5-en-3beta-yl (11z-eicosenoate) => H+ + chsterol c + 11-cis-eicosenoate  (endoplasmic reticulum)
   Genes: Lipa or Cel

118. Acyl Coenzyme A:Cholesterol O-Acyltransferase (HMR_3649)
   chsterol c + 9z-eicosenoyl coenzyme a => CoA + cholesterol-ester-9-eicose  (endoplasmic reticulum)
   Genes: Soat1 or Soat2

119. Steryl-Ester Acylhydrolase (HMR_3708)
   h2o + cholesterol-ester-9-eicose => H+ + chsterol c + 9z-eicosenoic acid  (endoplasmic reticulum)
   Genes: Lipa or Cel

120. Acyl Coenzyme A:Cholesterol O-Acyltransferase (HMR_3650)
   chsterol c + 8z,11z-eicosadienoyl coenzyme a => CoA + cholesterol-ester-8,11-eico  (endoplasmic reticulum)
   Genes: Soat1 or Soat2

121. Steryl-Ester Acylhydrolase (HMR_3709)
   h2o + cholesterol-ester-8,11-eico => H+ + chsterol c + 8z,11z-eicosadienoic acid  (endoplasmic reticulum)
   Genes: Lipa or Cel

122. Acyl Coenzyme A:Cholesterol O-Acyltransferase (HMR_3651)
   chsterol c + 5z,8z,11z-eicosatrienoyl coenzyme a => CoA + cholesterol-ester-5,8,11-eico  (endoplasmic reticulum)
   Genes: Soat1 or Soat2

123. Steryl-Ester Acylhydrolase (HMR_3710)
   h2o + cholesterol-ester-5,8,11-eico => chsterol c + 5z,8z,11z-eicosatrienoic acid  (endoplasmic reticulum)
   Genes: Lipa or Cel

124. Acyl Coenzyme A:Cholesterol O-Acyltransferase (HMR_3652)
   chsterol c + heneicosanoyl coenzyme a => CoA + cholesterol-ester-heneico  (endoplasmic reticulum)
   Genes: Soat1 or Soat2

125. Steryl-Ester Acylhydrolase (HMR_3711)
   h2o + cholesterol-ester-heneico => H+ + chsterol c + heneicosanoic acid  (endoplasmic reticulum)
   Genes: Lipa or Cel

126. Acyl Coenzyme A:Cholesterol O-Acyltransferase (HMR_3653)
   chsterol c + docosanoyl coenzyme a => CoA + cholest-5-en-3beta-yl docosanoate  (endoplasmic reticulum)
   Genes: Soat1 or Soat2

127. Steryl-Ester Acylhydrolase (HMR_3712)
   h2o + cholest-5-en-3beta-yl docosanoate => H+ + chsterol c + docosanoic acid  (endoplasmic reticulum)
   Genes: Lipa or Cel

128. Acyl Coenzyme A:Cholesterol O-Acyltransferase (HMR_3654)
   chsterol c + Docosenoyl-CoA => CoA + cholest-5-en-3b-yl (13z-docosenoate)  (endoplasmic reticulum)
   Genes: Soat1 or Soat2

129. Steryl-Ester Acylhydrolase (HMR_3713)
   h2o + cholest-5-en-3b-yl (13z-docosenoate) => H+ + chsterol c + 13-docosenoate  (endoplasmic reticulum)
   Genes: Lipa or Cel

130. Acyl Coenzyme A:Cholesterol O-Acyltransferase (HMR_3655)
   chsterol c + 11z-docosenoyl coenzyme a => CoA + cholesterol-ester-11-docose  (endoplasmic reticulum)
   Genes: Soat1 or Soat2

131. Steryl-Ester Acylhydrolase (HMR_3714)
   h2o + cholesterol-ester-11-docose => H+ + chsterol c + 11z-docosenoic acid  (endoplasmic reticulum)
   Genes: Lipa or Cel

132. Acyl Coenzyme A:Cholesterol O-Acyltransferase (HMR_3656)
   chsterol c + tricosanoyl coenzyme a => CoA + cholesterol-ester-trico  (endoplasmic reticulum)
   Genes: Soat1 or Soat2

133. Steryl-Ester Acylhydrolase (HMR_3715)
   h2o + cholesterol-ester-trico => H+ + chsterol c + tricosanoic acid  (endoplasmic reticulum)
   Genes: Lipa or Cel

134. Acyl Coenzyme A:Cholesterol O-Acyltransferase (HMR_3657)
   chsterol c + Lignoceroyl coenzyme A => CoA + cholesterol-ester-tetraco  (endoplasmic reticulum)
   Genes: Soat1 or Soat2

135. Steryl-Ester Acylhydrolase (HMR_3716)
   h2o + cholesterol-ester-tetraco => H+ + chsterol c + lignocerate  (endoplasmic reticulum)
   Genes: Lipa or Cel

136. Acyl Coenzyme A:Cholesterol O-Acyltransferase (HMR_3658)
   chsterol c + nervonyl coenzyme a => CoA + cholest-5-en-3beta-yl (15z-tetracosenoate)  (endoplasmic reticulum)
   Genes: Soat1 or Soat2

137. Steryl-Ester Acylhydrolase (HMR_3717)
   h2o + cholest-5-en-3beta-yl (15z-tetracosenoate) => H+ + chsterol c + nervonic acid  (endoplasmic reticulum)
   Genes: Lipa or Cel

138. Acyl Coenzyme A:Cholesterol O-Acyltransferase (HMR_3659)
   chsterol c + hexacosanoyl coa n c260coa c47h82n7o17p3s => CoA + cholesterol-ester-hexacosa  (endoplasmic reticulum)
   Genes: Soat1 or Soat2

139. Steryl-Ester Acylhydrolase (HMR_3718)
   h2o + cholesterol-ester-hexacosa => H+ + chsterol c + Hexacosanoic acid  (endoplasmic reticulum)
   Genes: Lipa or Cel

140. Acyl Coenzyme A:Cholesterol O-Acyltransferase (HMR_3660)
   chsterol c + 17z-hexacosenoyl coenzyme a => CoA + cholesterol-ester-hexecose  (endoplasmic reticulum)
   Genes: Soat1 or Soat2

141. Steryl-Ester Acylhydrolase (HMR_3719)
   h2o + cholesterol-ester-hexecose => H+ + chsterol c + 17z-hexacosenoic acid  (endoplasmic reticulum)
   Genes: Lipa or Cel

142. Acyl Coenzyme A:Cholesterol O-Acyltransferase (HMR_3662)
   chsterol c + stearidonyl coenzyme a => CoA + cholesterol-ester-6,9,12,15-octa  (endoplasmic reticulum)
   Genes: Soat1 or Soat2

143. Steryl-Ester Acylhydrolase (HMR_3721)
   h2o + cholesterol-ester-6,9,12,15-octa => H+ + chsterol c + stearidonic acid c18:4, n-3  (endoplasmic reticulum)
   Genes: Lipa or Cel

144. Acyl Coenzyme A:Cholesterol O-Acyltransferase (HMR_3663)
   chsterol c + eicosatetranoyl coenzyme a => CoA + cholesterol-ester-8,11,14,17-eico  (endoplasmic reticulum)
   Genes: Soat1 or Soat2

145. Steryl-Ester Acylhydrolase (HMR_3722)
   h2o + cholesterol-ester-8,11,14,17-eico => H+ + chsterol c + omega-3-arachidonic acid  (endoplasmic reticulum)
   Genes: Lipa or Cel

146. Acyl Coenzyme A:Cholesterol O-Acyltransferase (HMR_3664)
   chsterol c + timnodonyl coenzyme a => CoA + Cholest-5-En-3Beta-Yl (5Z,8Z,11Z,14Z,17Z-Eicosapentaenoate)  (endoplasmic reticulum)
   Genes: Soat1 or Soat2

147. Steryl-Ester Acylhydrolase (HMR_3723)
   h2o + Cholest-5-En-3Beta-Yl (5Z,8Z,11Z,14Z,17Z-Eicosapentaenoate) => H+ + chsterol c + 5,8,11,14,17-eicosapentenoic acid  (endoplasmic reticulum)
   Genes: Lipa or Cel

148. Acyl Coenzyme A:Cholesterol O-Acyltransferase (HMR_3665)
   chsterol c + clupanodonyl coa => CoA + cholest-5-en-3beta-yl (7z,10z,13z,16z,19z-docosapentaenoate)  (endoplasmic reticulum)
   Genes: Soat1 or Soat2

149. Steryl-Ester Acylhydrolase (HMR_3724)
   h2o + cholest-5-en-3beta-yl (7z,10z,13z,16z,19z-docosapentaenoate) => H+ + chsterol c + docosapentaenoic acid  (endoplasmic reticulum)
   Genes: Lipa or Cel

150. Acyl Coenzyme A:Cholesterol O-Acyltransferase (HMR_3666)
   chsterol c + tetracosapentaenoyl coenzyme a, n-3 => CoA + cholesterol-ester-9,12,15,18,21-tetra  (endoplasmic reticulum)
   Genes: Soat1 or Soat2

151. Steryl-Ester Acylhydrolase (HMR_3725)
   h2o + cholesterol-ester-9,12,15,18,21-tetra => H+ + chsterol c + 9z,12z,15z,18z,21z-tetracosapentaenoic acid  (endoplasmic reticulum)
   Genes: Lipa or Cel

152. Acyl Coenzyme A:Cholesterol O-Acyltransferase (HMR_3667)
   chsterol c + tetracosahexaenoyl coenzyme a => CoA + cholesterol-ester-6,9,12,15,18,21-tetra  (endoplasmic reticulum)
   Genes: Soat1 or Soat2

153. Steryl-Ester Acylhydrolase (HMR_3726)
   h2o + cholesterol-ester-6,9,12,15,18,21-tetra => H+ + chsterol c + 6z,9z,12z,15z,18z,21z-tetracosahexaenoic acid  (endoplasmic reticulum)
   Genes: Lipa or Cel

154. Acyl Coenzyme A:Cholesterol O-Acyltransferase (HMR_3668)
   chsterol c + cervonyl coenzyme a => CoA + Cholest-5-En-3Beta-Yl (4Z,7Z,10Z,13Z,16Z,19Z-Docosahexaenoate)  (endoplasmic reticulum)
   Genes: Soat1 or Soat2

155. Steryl-Ester Acylhydrolase (HMR_3727)
   h2o + Cholest-5-En-3Beta-Yl (4Z,7Z,10Z,13Z,16Z,19Z-Docosahexaenoate) => H+ + chsterol c + cervonic acid, c22:6 n-3  (endoplasmic reticulum)
   Genes: Lipa or Cel

156. Acyl Coenzyme A:Cholesterol O-Acyltransferase (HMR_3669)
   chsterol c + 11z,14z,17z-eicosatrienoyl coenzyme a => CoA + cholesterol-ester-11,14,17-eico  (endoplasmic reticulum)
   Genes: Soat1 or Soat2

157. Steryl-Ester Acylhydrolase (HMR_3728)
   h2o + cholesterol-ester-11,14,17-eico => H+ + chsterol c + 11z,14z,17z-eicosatrienoic acid  (endoplasmic reticulum)
   Genes: Lipa or Cel

158. Acyl Coenzyme A:Cholesterol O-Acyltransferase (HMR_3670)
   chsterol c + 13z,16z,19z-docosatrienoyl coenzyme a => CoA + cholesterol-ester-13,16,19-doco  (endoplasmic reticulum)
   Genes: Soat1 or Soat2

159. Steryl-Ester Acylhydrolase (HMR_3729)
   h2o + cholesterol-ester-13,16,19-doco => H+ + chsterol c + 13z,16z,19z-docosatrienoic acid  (endoplasmic reticulum)
   Genes: Lipa or Cel

160. Acyl Coenzyme A:Cholesterol O-Acyltransferase (HMR_3675)
   chsterol c + dihomo-gamma-linolenyl coenzyme a => CoA + cholest-5-en-3beta-yl (8z,11z,14z-eicosatrienoate)  (endoplasmic reticulum)
   Genes: Soat1 or Soat2

161. Steryl-Ester Acylhydrolase (HMR_3734)
   h2o + cholest-5-en-3beta-yl (8z,11z,14z-eicosatrienoate) => H+ + chsterol c + dihomo-gamma-linolenic acid (n-6)  (endoplasmic reticulum)
   Genes: Lipa or Cel

162. Acyl Coenzyme A:Cholesterol O-Acyltransferase (HMR_3677)
   chsterol c + adrenyl coenzyme a => CoA + cholest-5-en-3beta-yl (7z,10z,13z,16z-docosatetraenoate)  (endoplasmic reticulum)
   Genes: Soat1 or Soat2

163. Steryl-Ester Acylhydrolase (HMR_3736)
   h2o + cholest-5-en-3beta-yl (7z,10z,13z,16z-docosatetraenoate) => H+ + chsterol c + adrenic acid  (endoplasmic reticulum)
   Genes: Lipa or Cel

164. Acyl Coenzyme A:Cholesterol O-Acyltransferase (HMR_3678)
   chsterol c + tetracosatetraenoyl coenzyme a => CoA + cholesterol-ester-9,12,15,18-tetraco  (endoplasmic reticulum)
   Genes: Soat1 or Soat2

165. Steryl-Ester Acylhydrolase (HMR_3737)
   h2o + cholesterol-ester-9,12,15,18-tetraco => H+ + chsterol c + 9z,12z,15z,18z-tetracosatetraenoic acid  (endoplasmic reticulum)
   Genes: Lipa or Cel

166. Acyl Coenzyme A:Cholesterol O-Acyltransferase (HMR_3679)
   chsterol c + tetracosapentaenoyl coenzyme a, n-6 => CoA + cholesterol-ester-6,9,12,15,18-tetraco  (endoplasmic reticulum)
   Genes: Soat1 or Soat2

167. Steryl-Ester Acylhydrolase (HMR_3738)
   h2o + cholesterol-ester-6,9,12,15,18-tetraco => H+ + chsterol c + 6z,9z,12z,15z,18z-tetracosapentaenoic acid  (endoplasmic reticulum)
   Genes: Lipa or Cel

168. Acyl Coenzyme A:Cholesterol O-Acyltransferase (HMR_3680)
   chsterol c + docosa-4,7,10,13,16-pentaenoyl coenzyme a => CoA + cholesterol-ester-4,7,10,13,16-docosa  (endoplasmic reticulum)
   Genes: Soat1 or Soat2

169. Steryl-Ester Acylhydrolase (HMR_3739)
   h2o + cholesterol-ester-4,7,10,13,16-docosa => H+ + chsterol c + (4z,7z,10z,13z,16z)-docosa-4,7,10,13,16-pentaenoic acid  (endoplasmic reticulum)
   Genes: Lipa or Cel

170. Acyl Coenzyme A:Cholesterol O-Acyltransferase (HMR_3681)
   chsterol c + (11z,14z)-icosadienoyl coenzyme a => CoA + cholest-5-en-3beta-yl (11z,14z-eicosadienoate)  (endoplasmic reticulum)
   Genes: Soat1 or Soat2

171. Steryl-Ester Acylhydrolase (HMR_3740)
   h2o + cholest-5-en-3beta-yl (11z,14z-eicosadienoate) => H+ + chsterol c + 11z,14z-eicosadienoic acid  (endoplasmic reticulum)
   Genes: Lipa or Cel

172. Acyl Coenzyme A:Cholesterol O-Acyltransferase (HMR_3682)
   chsterol c + 13z,16z-docosadienoyl coenzyme a => CoA + cholest-5-en-3beta-yl (13z,16z-docosadienoate)  (endoplasmic reticulum)
   Genes: Soat1 or Soat2

173. Steryl-Ester Acylhydrolase (HMR_3741)
   h2o + cholest-5-en-3beta-yl (13z,16z-docosadienoate) => H+ + chsterol c + 13z,16z-docosadienoic acid  (endoplasmic reticulum)
   Genes: Lipa or Cel

174. lanosterol D24-reductase Biosynthesis of steroids EC:1.3.1.72 (r0783)
   NADP+ + 5alpha-cholest-7-en-3beta-ol <=> H+ + NADPH + 5alpha-cholesta-7,24-dien-3beta-ol  (endoplasmic reticulum)
   Genes: Dhcr24

175. 24-dehydrocholesterol reductase [Precursor] (DHCR242r)
   FADH2 + 5alpha-cholesta-7,24-dien-3beta-ol => FAD + 5alpha-cholest-7-en-3beta-ol  (endoplasmic reticulum)
   Genes: Dhcr24 or Cyp7a1

176. 5Alpha-Cholest-7-En-3Beta-Ol Delta7-Delta8-Isomerase (r1381)
   5alpha-cholest-7-en-3beta-ol <=> 5alpha-cholest-8-en-3beta-ol  (endoplasmic reticulum)
   Genes: Ebp

177. 24-dehydrocholesterol reductase (NADPH) (r1380), EC 1.3.1.72
   H+ + NADPH + zymosterol c27h44o <=> NADP+ + 5alpha-cholest-8-en-3beta-ol  (endoplasmic reticulum)
   Genes: Dhcr24

178. Lathosterol oxidase (LSTO1r)
   o2 + H+ + NADPH + 5alpha-cholesta-7,24-dien-3beta-ol => 2 h2o + NADP+ + 7-dehydrodesmosterol  (endoplasmic reticulum)
   Genes: Sc5d

179. 7-dehydrocholesterol reductase (DHCR71r), EC 1.3.1.21
   H+ + NADPH + 7-dehydrodesmosterol => NADP+ + desmosterol; 3beta-cholesta-5,24-dien-3-ol  (endoplasmic reticulum)
   Genes: Dhcr7

180. 24-dehydrocholesterol reductase [Precursor] (DHCR243r)
   FADH2 + desmosterol; 3beta-cholesta-5,24-dien-3-ol => FAD + chsterol c  (endoplasmic reticulum)
   Genes: Dhcr24

181. 3-beta-hydroxysteroid-delta(8),delta(7)-isomerase (EBP1r), EC 5.3.3.5
   zymosterol c27h44o => 5alpha-cholesta-7,24-dien-3beta-ol  (endoplasmic reticulum)
   Genes: Ebp

182. C-4 methyl sterol oxidase (C4STMO2r)
   o2 + NAD+ + 4 methylzymosterol intermediate 2 c28h44o => co2 + H+ + NADH + 5alpha-Cholesta-8,24-dien-3-one  (endoplasmic reticulum)
   Genes: Msmo1 or Nsdhl or Faxdc2

183. C-3 sterol dehydrogenase (4-methylzymosterol) (C3STDH1r), EC 5.3.3.1
   NAD+ + 4 methylzymosterol intermediate 1 c29h46o3 => co2 + H+ + NADH + 4 methylzymosterol intermediate 2 c28h44o  (endoplasmic reticulum)
   Genes: Nsdhl or LOC100768776

184. Hydrolysis of 1-Gamma-Linolenoyl-Cholesterol, Cholesterol-Ester (18:3, Delta 6, 9, 12) (XOLEST183CEH)
   h2o + 1-gamma-linolenoyl-cholesterol, cholesterol-ester (18:3, delta 6, 9, 12) => chsterol c + H+ + gamma-linolenic acid  (lysosome)
   Genes: Lipa or Cel

185. Steryl-Ester Acylhydrolase (XOLEST205CEH)
   h2o + 1-timnodnoyl-cholesterol, cholesterol-ester (20:5, delta 5,8,11,14,17) => chsterol c + H+ + 5,8,11,14,17-eicosapentenoic acid  (lysosome)
   Genes: Lipa or Cel

186. Steryl-Ester Acylhydrolase (XOLEST226CEH)
   h2o + cholesteryl docosahexanoate, cholesterol-ester (22:6, delta 4,7,10,13,16,19) => chsterol c + H+ + cervonic acid, c22:6 n-3  (lysosome)
   Genes: Lipa or Cel

187. Farnesyl-diphosphate farnesyltransferase (r0170)
   2 farnesyl diphosphate => presqualene diphosphate + diphosphate  (endoplasmic reticulum)
   Genes: Fdft1

188. Hydroxymethylglutaryl CoA synthase (ir) (HMGCOASim)
   h2o + acetyl-coa + acetoacetyl-coa => CoA + H+ + hydroxymethylglutaryl coa c27h39n7o20p3s  (mitochondrion)
   Genes: Hmgcs2

189. hydroxymethylglutaryl-CoA lyase (HMGLm), EC 4.1.3.4
   hydroxymethylglutaryl coa c27h39n7o20p3s => acetyl-coa + acetoacetate  (mitochondrion)
   Genes: Hmgcl

190. acetoacetyl-CoA synthetase (r0321), EC 6.2.1.16
   CoA + atp c10h12n5o13p3 + acetoacetate => amp c10h12n5o7p + diphosphate + acetoacetyl-coa  (mitochondrion)
   Genes: Aacs

Genes: Acat1, Tm7sf2, Nsdhl, LOC100768776, Hsd17b7, Msmo1, Faxdc2, Soat1, Soat2, Dhcr24, Cyp7a1, Dhcr7, Ggps1, Fdps, Mvd, Ebp, Hmgcr, Hmgcs1, Hmgcs2, Hmgcl, Fdft1, Sqle, Lss, LOC100762189, Lbr, Sc5d, Lipa, Cel, Idi1, Idi2, Lcat, Mvk, Pmvk, Aacs